iECW_1372 (Elkiscoming/network-science): Transport, Inner Membrane (part 3 of 3)
Organism: an organism or community that the file does not name
326 reactions and 241 genes.

326. D-arabinose transport via ABC system (periplasm) (DARBabcpp)
   H2O [cytosol] + ATP [cytosol] + D Arabinose [periplasm] -> D Arabinose [cytosol] + H+ [cytosol] + ADP [cytosol] + Phosphate [cytosol]
   Genes: araF [ECW_m2075] and bioH [ECW_m3670] and araH [ECW_m2073]